Streptomyces coelicolor A3(2) SEED model (ModelSEED/ProjectNotebooks): Polyamine Metabolism
Organism: Streptomyces coelicolor A3(2)
3 reactions and 4 genes.

1. L-Arginine carboxy-lyase (rxn00405), EC 4.1.1.19
   L-Arginine + H+ → CO2 + Agmatine  (cytosol)
   Genes: peg.5443 or peg.7245

2. L-Ornithine carboxy-lyase (rxn00470), EC 4.1.1.17
   Ornithine + H+ → CO2 + Putrescine  (cytosol)
   Genes: peg.7245

3. S-Adenosylmethioninamine:putrescine 3-aminopropyltransferase (rxn01406), EC 2.5.1.16
   Putrescine + S-Adenosylmethioninamine ⇌ H+ + 5-Methylthioadenosine + Spermidine  (cytosol)
   Genes: peg.2420 or peg.3612

Genes: peg.5443, peg.7245, peg.2420, peg.3612